SRR9205544.asm1 (Gibbons-Lab/2021_microbiome_course_data): Citric Acid Cycle
Organism: an organism or community that the file does not name
17 reactions and 22 genes.
The model file names no subsystems; reactions are grouped by the subsystem or pathway that their identifiers have in BiGG, VMH, KEGG or MetaCyc, so a group may be only a fragment of its pathway.

1. Oxoglutarate dehydrogenase (dihydrolipoamide S-succinyltransferase) (AKGDb), EC 2.3.1.61
   CoA + S Succinyldihydrolipoamide → Dihydrolipoamide + Succinyl-CoA  (cytosol)
   Genes: k141_15_42

2. Succinyl-CoA synthetase (ADP-forming) (SUCOAS), EC 6.2.1.5
   ATP + CoA + Succinate ⇌ ADP + Phosphate + Succinyl-CoA  (cytosol)
   Genes: k141_104_39 or (k141_14_121 and k141_14_122)

3. FRD, EC 1.3.5.1
   FADH2 + Fumarate → FAD + Succinate  (cytosol)
   Genes: k141_104_43

4. Fumarate reductase (FRD2)
   Fumarate + Menaquinol 8 → Menaquinone 8 + Succinate  (cytosol)
   Genes: k141_104_43 or k141_104_88

5. Fumarate reductase (FRD3), EC 1.3.99.1
   2-Demethylmenaquinol 8 + Fumarate → 2-Demethylmenaquinone 8 + Succinate  (cytosol)
   Genes: k141_104_43 or k141_104_88

6. Fumarase (FUM), EC 4.2.1.2
   Fumarate + H2O ⇌ L-Malate  (cytosol)
   Genes: k141_26_79 or k141_51_132

7. Malate dehydrogenase (MDH), EC 1.1.1.299, 1.1.1.37
   L-Malate + NAD+ ⇌ H+ + NADH + Oxaloacetate  (cytosol)
   Genes: k141_87_65

8. Citrate synthase (CS), EC 2.3.3.1, 2.3.3.16, 2.3.3.3
   Acetyl-CoA + H2O + Oxaloacetate → Citrate + CoA + H+  (cytosol)
   Genes: k141_92_105

9. Aconitate hydratase (ACONT), EC 4.2.1.3
   Citrate ⇌ Isocitrate  (cytosol)
   Genes: k141_92_103 or (k141_7_92 and k141_7_94)

10. Aconitase (half-reaction B, Isocitrate hydro-lyase) (ACONTb), EC 4.2.1.3
   Cis-Aconitate + H2O ⇌ Isocitrate  (cytosol)
   Genes: k141_92_103

11. Isocitrate dehydrogenase (NADP) (ICDHyr), EC 1.1.1.42
   Isocitrate + NADP+ ⇌ 2-Oxoglutarate + CO2 + NADPH  (cytosol)
   Genes: k141_92_104

12. 2-Oxogluterate dehydrogenase (AKGDH), EC 1.2.1.52, 1.2.4.2, 1.8.1.4, 2.3.1.61
   2-Oxoglutarate + CoA + NAD+ → CO2 + NADH + Succinyl-CoA  (cytosol)
   Genes: k141_100_209 or k141_104_41 or k141_15_44 or (k141_104_41 and k141_15_42) or (k141_104_41 and k141_15_44) or (k141_15_42 and k141_15_44)

13. MNXR84838 (KGD2)
   2-Oxoglutarate + CoA + 2 Oxidized ferredoxin → CO2 + 2 Reduced ferredoxin + H+ + Succinyl-CoA  (cytosol)
   Genes: k141_31_96 and k141_31_97

14. 2 oxoglutarate decarboxylase (OXGDC), EC 4.1.1.71
   2-Oxoglutarate + H+ → CO2 + Succinic semialdehyde  (cytosol)
   Genes: k141_100_85 or k141_7_43

15. Aconitase (half-reaction A, Citrate hydro-lyase) (ACONTa), EC 4.2.1.3
   Citrate ⇌ Cis-Aconitate + H2O  (cytosol)
   Genes: k141_92_103

16. Citrate lyase (CITL), EC 4.1.3.6
   Citrate → Acetate + Oxaloacetate  (cytosol)
   Genes: k141_91_134

17. Succinate dehydrogenase (SUCD1), EC 1.3.5.1
   FADH2 + Fumarate → FAD + Succinate  (cytosol)
   Genes: k141_104_43 or k141_104_88